Transport, Outer Membrane Porin in an organism or community that the file does not name
Subsystem of SRR9275297.asm1 (Gibbons-Lab/2021_microbiome_course_data), a genome-scale metabolic model of an organism or community that the file does not name. It holds 77 reactions and 1 gene.
The model file names no subsystems; reactions are grouped by the subsystem or pathway that their identifiers have in BiGG, VMH, KEGG or MetaCyc, so a group may be only a fragment of its pathway.

reaction | equation | compartment | EC | gene rule | PMID
4-aminobutyrate transport via diffusion (extracellular to periplasm) | 4-Aminobutanoate [extracellular space] <=> 4-Aminobutanoate [periplasm] | several | - | - | -
N-Acetyl-D-glucosamine transport via diffusion (extracellular to periplasm) | N-Acetyl-D-glucosamine [extracellular space] <=> N-Acetyl-D-glucosamine [periplasm] | several | - | - | -
Adenine transport via diffusion (extracellular to periplasm) | Adenine [extracellular space] <=> Adenine [periplasm] | several | - | - | -
AEP transport via diffusion extracellular to periplasm | 2-Aminoethylphosphonate [extracellular space] <=> 2-Aminoethylphosphonate [periplasm] | several | - | - | -
Alpha-ketoglutarate transport via diffusion (extracellular to periplasm) | 2-Oxoglutarate [extracellular space] <=> 2-Oxoglutarate [periplasm] | several | - | - | -
L-alanine transport via diffusion (extracellular to periplasm) | L-Alanine [extracellular space] <=> L-Alanine [periplasm] | several | - | - | -
GlcNAc-anhMurNAc transport via diffusion (extracellular to periplasm) | N-Acetyl-D-glucosamine(anhydrous)N-Acetylmuramic acid [extracellular space] <=> N-Acetyl-D-glucosamine(anhydrous)N-Acetylmuramic acid [periplasm] | several | - | - | -
Arbutin transport via diffusion (extracellular to periplasm) | Arbutin [extracellular space] => Arbutin [periplasm] | several | - | - | -
L-arabinose transport via diffusion (extracellular to periplasm) | L-Arabinose [extracellular space] <=> L-Arabinose [periplasm] | several | - | - | -
L-arginine transport via diffusion (extracellular to periplasm) | L-Arginine [extracellular space] <=> L-Arginine [periplasm] | several | - | - | -
L-asparagine transport via diffusion (extracellular to periplasm) | L-Asparagine [extracellular space] <=> L-Asparagine [periplasm] | several | - | - | -
Arsenite transport via diffusion (extracellular to periplasm) | Arsenite [extracellular space] <=> Arsenite [periplasm] | several | - | - | -
Beta-alanine transport via diffusion (extracellular to periplasm) | Beta-Alanine [extracellular space] <=> Beta-Alanine [periplasm] | several | - | - | -
Cadmium (Cd+2) transport via diffusion (extracellular to periplasm) | Cadmium [extracellular space] <=> Cadmium [periplasm] | several | - | - | -
Chitobiose transport via diffusion (extracellular to periplasm) | N,N'-diacetylchitobiose [extracellular space] <=> N,N'-diacetylchitobiose [periplasm] | several | - | - | -
Citrate transport via diffusion (extracellular to periplasm) | Citrate [extracellular space] <=> Citrate [periplasm] | several | - | - | -
Cellobiose transport transport via diffusion extracellular to periplasm | Cellobiose [extracellular space] <=> Cellobiose [periplasm] | several | - | - | -
Chloride (Cl-1) transport via diffusion (extracellular to periplasm) | Chloride [extracellular space] <=> Chloride [periplasm] | several | - | - | -
Chloramphenicol transport via diffusion (extracellular to periplasm) | Chloramphenicol [extracellular space] <=> Chloramphenicol [periplasm] | several | - | - | -
CO2 transport via diffusion (extracellular to periplasm) | CO2 [extracellular space] <=> CO2 [periplasm] | several | - | none (spontaneous) | -
L-carnitine transport via diffusion (extracellular to periplasm) | L-Carnitine [extracellular space] <=> L-Carnitine [periplasm] | several | - | - | -
1,5-Diaminopentane transport via diffusion (extracellular to periplasm) | 1,5-Diaminopentane [extracellular space] <=> 1,5-Diaminopentane [periplasm] | several | - | - | -
Decanoate transport via diffusion (extracellular to periplasm) | Decanoate (n-C10:0) [extracellular space] <=> Decanoate (n-C10:0) [periplasm] | several | - | - | -
D-serine transport via diffusion (extracellular to periplasm) | D-Serine [extracellular space] <=> D-Serine [periplasm] | several | - | - | -
Ethanolamine transport via diffusion (extracellular) | Ethanolamine [extracellular space] <=> Ethanolamine [periplasm] | several | - | - | -
Iron (II) transport via diffusion (extracellular to periplasm) | Fe2+ [extracellular space] <=> Fe2+ [periplasm] | several | - | - | -
Iron (III) transport via diffusion (extracellular to periplasm) | Iron (Fe3+) [extracellular space] <=> Iron (Fe3+) [periplasm] | several | - | - | -
Glycero-3-phosphocholine transport via diffusion (extracellular to periplasm) | Sn-Glycero-3-phosphocholine [extracellular space] <=> Sn-Glycero-3-phosphocholine [periplasm] | several | - | - | -
Glycero-3-phosphoethanolamine transport via diffusion (extracellular to periplasm) | Sn-Glycero-3-phosphoethanolamine [extracellular space] <=> Sn-Glycero-3-phosphoethanolamine [periplasm] | several | - | - | -
Glycero-3-phospho-1-inositol transport via diffusion (extracellular to periplasm) | Sn-Glycero-3-phospho-1-inositol [extracellular space] <=> Sn-Glycero-3-phospho-1-inositol [periplasm] | several | - | - | -
Glycerophosphserine transport via diffusion (extracellular to periplasm) | Glycerophosphoserine [extracellular space] <=> Glycerophosphoserine [periplasm] | several | - | - | -
D-galactose transport via diffusion (extracellular to periplasm) | D-Galactose [extracellular space] <=> D-Galactose [periplasm] | several | - | - | -
L-glutamine transport via diffusion (extracellular to periplasm) | L-Glutamine [extracellular space] <=> L-Glutamine [periplasm] | several | - | - | -
Glycine betaine transport via diffusion (extracellular to periplasm) | Glycine betaine [extracellular space] <=> Glycine betaine [periplasm] | several | - | - | -
H2O transport via diffusion (extracellular to periplasm) | H2O [extracellular space] <=> H2O [periplasm] | several | - | none (spontaneous) | -
L-histidine transport via diffusion (extracellular to periplasm) | L-Histidine [extracellular space] <=> L-Histidine [periplasm] | several | - | - | -
L-homoserine transport via diffusion (extracellular to periplasm) | L-Homoserine [extracellular space] <=> L-Homoserine [periplasm] | several | - | - | -
Hexanoate transport via diffusion (extracellular to periplasm) | Hexanoate (n-C6:0) [extracellular space] <=> Hexanoate (n-C6:0) [periplasm] | several | - | - | -
Citrate transport via diffusion extracellular to periplasm | Isocitrate [extracellular space] <=> Isocitrate [periplasm] | several | - | - | -
L-alanyl-L-glutamate transport via diffusion (extracellular to periplasm) | L-alanine-L-glutamate [extracellular space] <=> L-alanine-L-glutamate [periplasm] | several | - | - | -
Lactose transport via diffusion (extracellular to periplasm) | Lactose [extracellular space] <=> Lactose [periplasm] | several | - | - | -
L-lysine transport via diffusion (extracellular to periplasm) | L-Lysine [extracellular space] <=> L-Lysine [periplasm] | several | - | - | -
D-mannose transport via diffusion (extracellular to periplasm) | D-Mannose [extracellular space] <=> D-Mannose [periplasm] | several | - | - | -
Methanol transport via diffusion (extracellular to periplasm) | Methanol [extracellular space] <=> Methanol [periplasm] | several | - | none (spontaneous) | -
D-methionine transport via diffusion (extracellular to periplasm) | D-Methionine [extracellular space] <=> D-Methionine [periplasm] | several | - | - | -
Magnesium (Mg+2) transport via diffusion (extracellular to periplasm) | Magnesium [extracellular space] <=> Magnesium [periplasm] | several | - | - | -
S-methyl-L-methionine transport via diffusion (extracellular to periplasm) | S-Methyl-L-methionine [extracellular space] <=> S-Methyl-L-methionine [periplasm] | several | - | - | -
Ammonia transport via diffusion (extracellular to periplasm) | Ammonium [extracellular space] <=> Ammonium [periplasm] | several | - | none (spontaneous) | -
Nitrite transport via diffusion (extracellular to periplasm) | Nitrite [extracellular space] <=> Nitrite [periplasm] | several | - | - | -
Nitrate transport via diffusion (extracellular to periplasm) | Nitrate [extracellular space] <=> Nitrate [periplasm] | several | - | - | -
Oxygen transport via diffusion (extracellular to periplasm) | O2 [extracellular space] <=> O2 [periplasm] | several | - | none (spontaneous) | -
Octanoate transport via diffusion (extracellular to periplasm) | Octanoate (n-C8:0) [extracellular space] <=> Octanoate (n-C8:0) [periplasm] | several | - | - | -
Ornithine transport via diffusion (extracellular to periplasm) | Ornithine [extracellular space] <=> Ornithine [periplasm] | several | - | - | -
Phenethylacetaldehyde transport via diffusion (extracellular to periplasm) | Phenylacetaldehyde [extracellular space] <=> Phenylacetaldehyde [periplasm] | several | - | - | -
Phenethylamine transport via diffusion (extracellular to periplasm) | Phenethylamine [extracellular space] <=> Phenethylamine [periplasm] | several | - | - | -
L-phenylalanine transport via diffusion (extracellular to periplasm) | L-Phenylalanine [extracellular space] <=> L-Phenylalanine [periplasm] | several | - | - | -
Propionate transport via diffusion | Propionate (n-C3:0) [extracellular space] <=> Propionate (n-C3:0) [periplasm] | several | - | - | -
L-proline transport via diffusion (extracellular to periplasm) | L-Proline [extracellular space] <=> L-Proline [periplasm] | several | - | - | -
Putrescine transport via diffusion (extracellular to periplasm) | Putrescine [extracellular space] <=> Putrescine [periplasm] | several | - | - | -
Raffinose transport transport via diffusion extracellular to periplasm | Raffinose [extracellular space] <=> Raffinose [periplasm] | several | - | - | -
Ribose transport via diffusion (extracellular to periplasm) | D-Ribose [extracellular space] <=> D-Ribose [periplasm] | several | - | - | -
Selenate transport via diffusion (extracellular to periplasm) | Selenate [extracellular space] <=> Selenate [periplasm] | several | - | - | -
L-serine transport via diffusion (extracellular to periplasm) | L-Serine [extracellular space] <=> L-Serine [periplasm] | several | - | - | -
Shikimate transport via diffusion (extracellular to periplasm) | Shikimate [extracellular space] <=> Shikimate [periplasm] | several | - | - | -
Selenite transport via diffusion (extracellular to periplasm) | Selenite [extracellular space] <=> Selenite [periplasm] | several | - | - | -
Sulfite transport via diffusion (extracellular to periplasm) | Sulfite [extracellular space] <=> Sulfite [periplasm] | several | - | - | -
Sulfate transport via diffusion (extracellular to periplasm) | Sulfate [extracellular space] <=> Sulfate [periplasm] | several | - | - | -
Sucrose transport transport via diffusion (extracellular to periplasm) | Sucrose [extracellular space] <=> Sucrose [periplasm] | several | - | - | -
Sucrose transport via permease | Sucrose [periplasm] => Sucrose [cytosol] | several | - | k141_23_22 | -
Tetrathionate transport via diffusion extracellular to periplasm | Tetrathionate [extracellular space] <=> Tetrathionate [periplasm] | several | - | - | -
Trehalose transport via diffusion (extracellular to periplasm) | Trehalose [extracellular space] <=> Trehalose [periplasm] | several | - | - | -
L-tryptophan transport via diffusion (extracellular to periplasm) | L-Tryptophan [extracellular space] <=> L-Tryptophan [periplasm] | several | - | - | -
L-tyrosine transport via diffusion (extracellular to periplasm) | L-Tyrosine [extracellular space] <=> L-Tyrosine [periplasm] | several | - | - | -
Uric acid transport | Urate [extracellular space] <=> Urate [periplasm] | several | - | - | -
Uracil transport via diffusion (extracellular to periplasm) | Uracil [extracellular space] <=> Uracil [periplasm] | several | - | - | -
Xanthine transport via diffusion (extracellular to periplasm) | Xanthine [extracellular space] <=> Xanthine [periplasm] | several | - | - | -
D-xylose transport via diffusion (extracellular to periplasm) | D-Xylose [extracellular space] <=> D-Xylose [periplasm] | several | - | - | -